HS (PaulineGHG/aucomana): TCA cycle II (plants and fungi)
Organism: an organism or community that the file does not name
8 reactions and 27 genes.

reaction | equation | compartment | EC | gene rule | PMID
2OXOGLUTARATEDEH-RXN: 2-oxoglutarate dehydrogenase complex | 2-oxoglutarate + CoA + NAD+ -> succinyl-CoA + CO2 + NADH | cytosol | - | (EcHS_A0120) or (EcHS_A0773) or (EcHS_A0774) | -
SUCCCOASYN-RXN: succinate-CoA ligase | succinate + CoA + ATP <-> succinyl-CoA + ADP + phosphate | cytosol | - | (EcHS_A0776) or (EcHS_A0775) | -
FUMHYDR-RXN: fumarate hydratase | (S)-malate <-> H2O + fumarate | cytosol | - | (EcHS_A4363) or (EcHS_A1686) or (EcHS_A1687) | -
RXN-14971: fumarate reductase, iron-sulfur protein | an electron-transfer quinone + succinate <-> an electron-transfer quinol + fumarate | cytosol | - | (EcHS_A4397) or (EcHS_A4398) or (EcHS_A0772) or (EcHS_A0771) or (EcHS_A0116) or (EcHS_A0769) or (EcHS_A4395) or (EcHS_A0770) or (EcHS_A4396) | -
MALATE-DEH-RXN: malate dehydrogenase (oxaloacetate-decarboxylating) | (S)-malate + NAD+ <-> oxaloacetate + NADH + H+ | cytosol | - | (EcHS_A3425) or (EcHS_A1564) or (EcHS_A2349) or (EcHS_A0856) or (EcHS_A3779) | -
CITSYN-RXN: citrate (Si)-synthase | acetyl-CoA + H2O + oxaloacetate -> citrate + CoA + H+ | cytosol | - | (EcHS_A0398) or (EcHS_A0768) | -
ACONITATEDEHYDR-RXN: aconitate hydratase 1 | citrate <-> cis-aconitate + H2O | cytosol | - | (EcHS_A0825) or (EcHS_A0122) or (EcHS_A1387) | -
ACONITATEHYDR-RXN: cis-aconitate hydratase | cis-aconitate + H2O <-> D-threo-isocitrate | cytosol | - | (EcHS_A0825) or (EcHS_A0122) or (EcHS_A1387) | -